Pathway: Biosynthesis of amino acids - Citrobacter farmeri
KEGG pathway cfar01230
Organism: Citrobacter farmeri (Prokaryotes > Bacteria > Enterobacteria > Citrobacter)
Projected from a reference pathway through KEGG orthologs, so not all of it need apply to this organism.
Class: Pathway map

This map presents a modular architecture of the biosynthesis pathways of twenty amino acids, which may be viewed as consisting of the core part and its extensions. The core part is the KEGG module for conversion of three-carbon compounds from glyceraldehyde-3P to pyruvate, together with the pathways around serine and glycine. This KEGG module is the most conserved one in the KEGG MODULE database and is found in almost all the completely sequenced genomes. The extensions are the pathways containing the reaction modules RM001, RM033, RM032, and RM002 for biosynthesis of branched-chain amino acids (left) and basic amino acids (bottom), and the pathways for biosynthesis of histidine and aromatic amino acids (top right). It is interesting to note that the so-called essential amino acids that cannot be synthesized in human and other organisms generally appear in these extensions. Furthermore, the bottom extension of basic amino acids appears to be most divergent containing multiple pathways for lysine biosynthesis and multiple gene sets for arginine biosynthesis.

Valine/isoleucine biosynthesis, pyruvate => valine / 2-oxobutanoate => isoleucine (module M00019, complete in this genome):
1) Pyruvate => (S)-2-Acetolactate. (S)-2-Acetolactate + CO2 <=> 2 Pyruvate (R00226, EC 2.2.1.6). Catalysed by acetolactate synthase I/II/III large subunit: ilvB (CI104_00165), CI104_04840, CI104_25015; acetolactate synthase I/III small subunit: ilvN (CI104_00170), CI104_04845; acetolactate synthase II small subunit: CI104_25010.
2) (S)-2-Acetolactate <=> 3-Hydroxy-3-methyl-2-oxobutanoic acid (R05071, EC 1.1.1.86). Catalysed by ketol-acid reductoisomerase: CI104_24980.
3) 3-Hydroxy-3-methyl-2-oxobutanoic acid => (R)-2,3-Dihydroxy-3-methylbutanoate. (R)-2,3-Dihydroxy-3-methylbutanoate + NADP+ <=> 3-Hydroxy-3-methyl-2-oxobutanoic acid + NADPH + H+ (R04440, EC 1.1.1.86). Catalysed by ketol-acid reductoisomerase: CI104_24980.
Alternative to steps 2-3: (S)-2-Acetolactate => (R)-2,3-Dihydroxy-3-methylbutanoate. (R)-2,3-Dihydroxy-3-methylbutanoate + NADP+ <=> (S)-2-Acetolactate + NADPH + H+ (R04439, EC 1.1.1.86). Catalysed by ketol-acid reductoisomerase: CI104_24980.
4) (R)-2,3-Dihydroxy-3-methylbutanoate => 3-Methyl-2-oxobutanoic acid. (R)-2,3-Dihydroxy-3-methylbutanoate <=> 3-Methyl-2-oxobutanoic acid + H2O (R04441, EC 4.2.1.9). Catalysed by dihydroxy-acid dehydratase: CI104_01580, CI104_21490, CI104_25000.
5) 3-Methyl-2-oxobutanoic acid <=> L-Valine. L-Valine + 2-Oxoglutarate <=> 3-Methyl-2-oxobutanoic acid + L-Glutamate (R01214, EC 2.6.1.42). Catalysed by branched-chain amino acid aminotransferase: CI104_25005.
6) New starting compound: 2-Oxobutanoate => (S)-2-Aceto-2-hydroxybutanoate. Pyruvate + 2-Oxobutanoate <=> (S)-2-Aceto-2-hydroxybutanoate + CO2 (R08648, EC 2.2.1.6). Catalysed by acetolactate synthase I/II/III large subunit: ilvB, CI104_04840, CI104_25015; acetolactate synthase I/III small subunit: ilvN, CI104_04845; acetolactate synthase II small subunit: CI104_25010.
7) (S)-2-Aceto-2-hydroxybutanoate <=> (R)-3-Hydroxy-3-methyl-2-oxopentanoate (R05069, EC 1.1.1.86). Catalysed by ketol-acid reductoisomerase: CI104_24980.
8) (R)-3-Hydroxy-3-methyl-2-oxopentanoate => (R)-2,3-Dihydroxy-3-methylpentanoate. (R)-2,3-Dihydroxy-3-methylpentanoate + NADP+ <=> (R)-3-Hydroxy-3-methyl-2-oxopentanoate + NADPH + H+ (R05068, EC 1.1.1.86). Catalysed by ketol-acid reductoisomerase: CI104_24980.
9) (R)-2,3-Dihydroxy-3-methylpentanoate => (S)-3-Methyl-2-oxopentanoic acid. (R)-2,3-Dihydroxy-3-methylpentanoate <=> (S)-3-Methyl-2-oxopentanoic acid + H2O (R05070, EC 4.2.1.9). Catalysed by dihydroxy-acid dehydratase: CI104_01580, CI104_21490, CI104_25000.
10) (S)-3-Methyl-2-oxopentanoic acid <=> L-Isoleucine. L-Isoleucine + 2-Oxoglutarate <=> (S)-3-Methyl-2-oxopentanoic acid + L-Glutamate (R02199, EC 2.6.1.42). Catalysed by branched-chain amino acid aminotransferase: CI104_25005.

Lysine biosynthesis, succinyl-DAP pathway, aspartate => lysine (module M00016, complete in this genome):
1) L-Aspartate => 4-Phospho-L-aspartate. ATP + L-Aspartate <=> ADP + 4-Phospho-L-aspartate (R00480, EC 2.7.2.4). Catalysed by aspartate kinase: CI104_23470; bifunctional aspartokinase / homoserine dehydrogenase 1: CI104_04465; bifunctional aspartokinase / homoserine dehydrogenase 2: metL (CI104_24055).
2) 4-Phospho-L-aspartate => L-Aspartate 4-semialdehyde. L-Aspartate 4-semialdehyde + Orthophosphate + NADP+ <=> 4-Phospho-L-aspartate + NADPH + H+ (R02291, EC 1.2.1.11). Catalysed by aspartate-semialdehyde dehydrogenase: asd (CI104_01540).
3) L-Aspartate 4-semialdehyde => (2S,4S)-4-Hydroxy-2,3,4,5-tetrahydrodipicolinate. L-Aspartate 4-semialdehyde + Pyruvate <=> (2S,4S)-4-Hydroxy-2,3,4,5-tetrahydrodipicolinate + H2O (R10147, EC 4.3.3.7). Catalysed by 4-hydroxy-tetrahydrodipicolinate synthase: CI104_18400.
4) (2S,4S)-4-Hydroxy-2,3,4,5-tetrahydrodipicolinate => 2,3,4,5-Tetrahydrodipicolinate. 2,3,4,5-Tetrahydrodipicolinate + NAD+ + H2O <=> (2S,4S)-4-Hydroxy-2,3,4,5-tetrahydrodipicolinate + NADH + H+ (R04198, EC 1.17.1.8). Catalysed by 4-hydroxy-tetrahydrodipicolinate reductase: CI104_04610. Alternatively: 2,3,4,5-Tetrahydrodipicolinate + NADP+ + H2O <=> (2S,4S)-4-Hydroxy-2,3,4,5-tetrahydrodipicolinate + NADPH + H+ (R04199, EC 1.17.1.8). Catalysed by 4-hydroxy-tetrahydrodipicolinate reductase: CI104_04610.
5) 2,3,4,5-Tetrahydrodipicolinate => N-Succinyl-2-L-amino-6-oxoheptanedioate. Succinyl-CoA + 2,3,4,5-Tetrahydrodipicolinate + H2O <=> CoA + N-Succinyl-2-L-amino-6-oxoheptanedioate (R04365, EC 2.3.1.117). Catalysed by 2,3,4,5-tetrahydropyridine-2,6-dicarboxylate N-succinyltransferase: dapD (CI104_05270).
6) N-Succinyl-2-L-amino-6-oxoheptanedioate => N-Succinyl-LL-2,6-diaminoheptanedioate. N-Succinyl-LL-2,6-diaminoheptanedioate + 2-Oxoglutarate <=> N-Succinyl-2-L-amino-6-oxoheptanedioate + L-Glutamate (R04475, EC 2.6.1.17). Catalysed by acetylornithine/N-succinyldiaminopimelate aminotransferase: CI104_01900.
7) N-Succinyl-LL-2,6-diaminoheptanedioate => LL-2,6-Diaminoheptanedioate. N-Succinyl-LL-2,6-diaminoheptanedioate + H2O <=> Succinate + LL-2,6-Diaminoheptanedioate (R02734, EC 3.5.1.18). Catalysed by succinyl-diaminopimelate desuccinylase: CI104_18365.
8) LL-2,6-Diaminoheptanedioate <=> meso-2,6-Diaminoheptanedioate (R02735, EC 5.1.1.7). Catalysed by diaminopimelate epimerase: CI104_24805.
9) meso-2,6-Diaminoheptanedioate => L-Lysine. meso-2,6-Diaminoheptanedioate <=> L-Lysine + CO2 (R00451, EC 4.1.1.20). Catalysed by diaminopimelate decarboxylase: CI104_20425.

Methionine biosynthesis, aspartate => homoserine => methionine (module M00017, complete in this genome):
1) L-Aspartate => 4-Phospho-L-aspartate. Reaction R00480 (CI104_23470, CI104_04465, metL), as in step 1 of module M00016.
2) 4-Phospho-L-aspartate => L-Aspartate 4-semialdehyde. Reaction R02291 (asd), as in step 2 of module M00016.
3) L-Aspartate 4-semialdehyde => L-Homoserine. L-Homoserine + NAD+ <=> L-Aspartate 4-semialdehyde + NADH + H+ (R01773, EC 1.1.1.3). Catalysed by bifunctional aspartokinase / homoserine dehydrogenase 1: CI104_04465; bifunctional aspartokinase / homoserine dehydrogenase 2: metL. Alternatively: L-Homoserine + NADP+ <=> L-Aspartate 4-semialdehyde + NADPH + H+ (R01775, EC 1.1.1.3). Catalysed by bifunctional aspartokinase / homoserine dehydrogenase 1: CI104_04465; bifunctional aspartokinase / homoserine dehydrogenase 2: metL.
4) L-Homoserine => O-Succinyl-L-homoserine. Succinyl-CoA + L-Homoserine <=> CoA + O-Succinyl-L-homoserine (R01777, EC 2.3.1.46). Catalysed by homoserine O-succinyltransferase/O-acetyltransferase: CI104_23625.
5) O-Succinyl-L-homoserine => L-Cystathionine. O-Succinyl-L-homoserine + L-Cysteine <=> L-Cystathionine + Succinate (R03260, EC 2.5.1.48). Catalysed by cystathionine gamma-synthase: CI104_24060.
6) From the product of step 3: L-Homoserine => O-Phospho-L-homoserine. ATP + L-Homoserine <=> ADP + O-Phospho-L-homoserine (R01771, EC 2.7.1.39). Catalysed by homoserine kinase: CI104_04470.
7) O-Phospho-L-homoserine => L-Cystathionine. Reaction R13363. No gene is listed for this step.
8) L-Cystathionine => L-Homocysteine. L-Cystathionine + H2O <=> L-Homocysteine + Ammonia + Pyruvate (R01286, EC 4.4.1.13). Catalysed by cysteine-S-conjugate beta-lyase: CI104_03960, CI104_21535; cysteine-S-conjugate beta-lyase: CI104_12550.
9) L-Homocysteine => L-Methionine. 5-Methyltetrahydrofolate + L-Homocysteine <=> Tetrahydrofolate + L-Methionine (R00946, EC 2.1.1.13). Catalysed by 5-methyltetrahydrofolate--homocysteine methyltransferase: CI104_23600. Alternatively: 5-Methyltetrahydropteroyltri-L-glutamate + L-Homocysteine <=> Tetrahydropteroyltri-L-glutamate + L-Methionine (R04405, EC 2.1.1.14). Catalysed by 5-methyltetrahydropteroyltriglutamate--homocysteine methyltransferase: CI104_24725.

Histidine biosynthesis, PRPP => histidine (module M00026, complete in this genome):
1) 5-Phospho-alpha-D-ribose 1-diphosphate => 1-(5-Phospho-D-ribosyl)-ATP. 1-(5-Phospho-D-ribosyl)-ATP + Diphosphate <=> ATP + 5-Phospho-alpha-D-ribose 1-diphosphate (R01071, EC 2.4.2.17). Catalysed by ATP phosphoribosyltransferase: CI104_16345.
2) 1-(5-Phospho-D-ribosyl)-ATP => Phosphoribosyl-AMP. 1-(5-Phospho-D-ribosyl)-ATP + H2O <=> Phosphoribosyl-AMP + Diphosphate (R04035, EC 3.6.1.31). Catalysed by phosphoribosyl-AMP cyclohydrolase / phosphoribosyl-ATP pyrophosphohydrolase: CI104_16380.
3) Phosphoribosyl-AMP => 5-(5-Phospho-D-ribosylaminoformimino)-1-(5-phosphoribosyl)-imidazole-4-carboxamide. Phosphoribosyl-AMP + H2O <=> 5-(5-Phospho-D-ribosylaminoformimino)-1-(5-phosphoribosyl)-imidazole-4-carboxamide (R04037, EC 3.5.4.19). Catalysed by phosphoribosyl-AMP cyclohydrolase / phosphoribosyl-ATP pyrophosphohydrolase: CI104_16380.
4) 5-(5-Phospho-D-ribosylaminoformimino)-1-(5-phosphoribosyl)-imidazole-4-carboxamide <=> N-(5'-Phospho-D-1'-ribulosylformimino)-5-amino-1-(5''-phospho-D-ribosyl)-4-imidazolecarboxamide (R04640, EC 5.3.1.16). Catalysed by phosphoribosylformimino-5-aminoimidazole carboxamide ribotide isomerase: hisA (CI104_16370).
5) N-(5'-Phospho-D-1'-ribulosylformimino)-5-amino-1-(5''-phospho-D-ribosyl)-4-imidazolecarboxamide => D-erythro-1-(Imidazol-4-yl)glycerol 3-phosphate. N-(5'-Phospho-D-1'-ribulosylformimino)-5-amino-1-(5''-phospho-D-ribosyl)-4-imidazolecarboxamide + L-Glutamine <=> D-erythro-1-(Imidazol-4-yl)glycerol 3-phosphate + 1-(5'-Phosphoribosyl)-5-amino-4-imidazolecarboxamide + L-Glutamate (R04558, EC 4.3.2.10). Catalysed by imidazole glycerol-phosphate synthase subunit HisF: hisF (CI104_16375); imidazole glycerol-phosphate synthase subunit HisH: hisH (CI104_16365).
6) D-erythro-1-(Imidazol-4-yl)glycerol 3-phosphate => 3-(Imidazol-4-yl)-2-oxopropyl phosphate. D-erythro-1-(Imidazol-4-yl)glycerol 3-phosphate <=> 3-(Imidazol-4-yl)-2-oxopropyl phosphate + H2O (R03457, EC 4.2.1.19). Catalysed by imidazoleglycerol-phosphate dehydratase / histidinol-phosphatase: CI104_16360.
7) 3-(Imidazol-4-yl)-2-oxopropyl phosphate => L-Histidinol phosphate. L-Histidinol phosphate + 2-Oxoglutarate <=> 3-(Imidazol-4-yl)-2-oxopropyl phosphate + L-Glutamate (R03243, EC 2.6.1.9). Catalysed by histidinol-phosphate aminotransferase: CI104_16355.
8) L-Histidinol phosphate => L-Histidinol. L-Histidinol phosphate + H2O <=> L-Histidinol + Orthophosphate (R03013, EC 3.1.3.15). Catalysed by imidazoleglycerol-phosphate dehydratase / histidinol-phosphatase: CI104_16360.
9) L-Histidinol => L-Histidinal. L-Histidinol + NAD+ <=> L-Histidinal + NADH + H+ (R03012, EC 1.1.1.23). Catalysed by histidinol dehydrogenase: hisD (CI104_16350).
10) L-Histidinal => L-Histidine. L-Histidinal + H2O + NAD+ <=> L-Histidine + NADH + H+ (R01163, EC 1.1.1.23). Catalysed by histidinol dehydrogenase: hisD.

Shikimate pathway, phosphoenolpyruvate + erythrose-4P => chorismate (module M00022, complete in this genome):
1) Phosphoenolpyruvate + D-Erythrose 4-phosphate => 2-Dehydro-3-deoxy-D-arabino-heptonate 7-phosphate. Phosphoenolpyruvate + D-Erythrose 4-phosphate + H2O <=> 2-Dehydro-3-deoxy-D-arabino-heptonate 7-phosphate + Orthophosphate (R01826, EC 2.5.1.54). Catalysed by 3-deoxy-7-phosphoheptulonate synthase: CI104_08145, CI104_12005, CI104_18980.
2) 2-Dehydro-3-deoxy-D-arabino-heptonate 7-phosphate => 3-Dehydroquinate. 2-Dehydro-3-deoxy-D-arabino-heptonate 7-phosphate <=> 3-Dehydroquinate + Orthophosphate (R03083, EC 4.2.3.4). Catalysed by 3-dehydroquinate synthase: CI104_01795.
3) 3-Dehydroquinate => 3-Dehydroshikimate. 3-Dehydroquinate <=> 3-Dehydroshikimate + H2O (R03084, EC 4.2.1.10). Catalysed by 3-dehydroquinate dehydratase I: CI104_12060.
4) 3-Dehydroshikimate => Shikimate. Shikimate + NADP+ <=> 3-Dehydroshikimate + NADPH + H+ (R02413, EC 1.1.1.25). Catalysed by shikimate dehydrogenase: CI104_02240, CI104_23570.
5) Shikimate => Shikimate 3-phosphate. ATP + Shikimate <=> ADP + Shikimate 3-phosphate (R02412, EC 2.7.1.71). Catalysed by shikimate kinase: CI104_01790, CI104_06090.
6) Shikimate 3-phosphate => 5-O-(1-Carboxyvinyl)-3-phosphoshikimate. Phosphoenolpyruvate + Shikimate 3-phosphate <=> Orthophosphate + 5-O-(1-Carboxyvinyl)-3-phosphoshikimate (R03460, EC 2.5.1.19). Catalysed by 3-phosphoshikimate 1-carboxyvinyltransferase: aroA (CI104_09030).
7) 5-O-(1-Carboxyvinyl)-3-phosphoshikimate => Chorismate. 5-O-(1-Carboxyvinyl)-3-phosphoshikimate <=> Chorismate + Orthophosphate (R01714, EC 4.2.3.5). Catalysed by chorismate synthase: CI104_17810.

Tryptophan biosynthesis, chorismate => tryptophan (module M00023, complete in this genome):
1) Chorismate => Anthranilate. Chorismate + Ammonia <=> Anthranilate + Pyruvate + H2O (R00985, EC 4.1.3.27). Catalysed by anthranilate synthase component I: trpE (CI104_14170); anthranilate synthase/phosphoribosyltransferase: CI104_14175. Alternatively: Chorismate + L-Glutamine <=> Anthranilate + Pyruvate + L-Glutamate (R00986, EC 4.1.3.27). Catalysed by anthranilate synthase component I: trpE; anthranilate synthase/phosphoribosyltransferase: CI104_14175.
2) Anthranilate => N-(5-Phospho-D-ribosyl)anthranilate. N-(5-Phospho-D-ribosyl)anthranilate + Diphosphate <=> Anthranilate + 5-Phospho-alpha-D-ribose 1-diphosphate (R01073, EC 2.4.2.18). Catalysed by anthranilate synthase/phosphoribosyltransferase: CI104_14175.
3) N-(5-Phospho-D-ribosyl)anthranilate <=> 1-(2-Carboxyphenylamino)-1-deoxy-D-ribulose 5-phosphate (R03509, EC 5.3.1.24). Catalysed by indole-3-glycerol phosphate synthase / phosphoribosylanthranilate isomerase: CI104_14180.
4) 1-(2-Carboxyphenylamino)-1-deoxy-D-ribulose 5-phosphate => Indoleglycerol phosphate. 1-(2-Carboxyphenylamino)-1-deoxy-D-ribulose 5-phosphate <=> Indoleglycerol phosphate + CO2 + H2O (R03508, EC 4.1.1.48). Catalysed by indole-3-glycerol phosphate synthase / phosphoribosylanthranilate isomerase: CI104_14180.
5) Indoleglycerol phosphate => L-Tryptophan. L-Serine + Indoleglycerol phosphate <=> L-Tryptophan + D-Glyceraldehyde 3-phosphate + H2O (R02722, EC 4.2.1.20). Catalysed by tryptophan synthase alpha chain: CI104_09840, CI104_14190, CI104_21815; tryptophan synthase beta chain: trpB (CI104_09835), trpB (CI104_14185), trpB (CI104_21810).

Glycolysis, core module involving three-carbon compounds (module M00002, complete in this genome):
1) Glycerone phosphate <=> D-Glyceraldehyde 3-phosphate. D-Glyceraldehyde 3-phosphate <=> Glycerone phosphate (R01015, EC 5.3.1.1). Catalysed by triosephosphate isomerase (TIM): CI104_24165.
2) D-Glyceraldehyde 3-phosphate <=> 3-Phospho-D-glyceroyl phosphate. D-Glyceraldehyde 3-phosphate + Orthophosphate + NAD+ <=> 3-Phospho-D-glyceroyl phosphate + NADH + H+ (R01061, EC 1.2.1.12). Catalysed by glyceraldehyde 3-phosphate dehydrogenase (phosphorylating): gap (CI104_11625), gap (CI104_13600).
3) 3-Phospho-D-glyceroyl phosphate <=> 3-Phospho-D-glycerate. ATP + 3-Phospho-D-glycerate <=> ADP + 3-Phospho-D-glyceroyl phosphate (R01512, EC 2.7.2.3). Catalysed by phosphoglycerate kinase: pgk (CI104_04340).
4) 3-Phospho-D-glycerate <=> 2-Phospho-D-glycerate. 2-Phospho-D-glycerate <=> 3-Phospho-D-glycerate (R01518, EC 5.4.2.11, 5.4.2.12). Catalysed by 2,3-bisphosphoglycerate-dependent phosphoglycerate mutase: gpmA (CI104_08160); 2,3-bisphosphoglycerate-independent phosphoglycerate mutase: CI104_00640; 2,3-bisphosphoglycerate-dependent phosphoglycerate mutase: CI104_04415.
5) 2-Phospho-D-glycerate <=> Phosphoenolpyruvate. 2-Phospho-D-glycerate <=> Phosphoenolpyruvate + H2O (R00658, EC 4.2.1.11). Catalysed by enolase 1/2/3: CI104_20035.
6) Phosphoenolpyruvate => Pyruvate. ATP + Pyruvate <=> ADP + Phosphoenolpyruvate (R00200, EC 2.7.1.40). Catalysed by pyruvate kinase: CI104_12170, pyk (CI104_15330).

Ornithine biosynthesis, glutamate => ornithine (module M00028, complete in this genome):
1) L-Glutamate => N-Acetyl-L-glutamate. Acetyl-CoA + L-Glutamate <=> CoA + N-Acetyl-L-glutamate (R00259, EC 2.3.1.1). Catalysed by amino-acid N-acetyltransferase: CI104_20305.
2) N-Acetyl-L-glutamate => N-Acetyl-L-glutamate 5-phosphate. ATP + N-Acetyl-L-glutamate <=> ADP + N-Acetyl-L-glutamate 5-phosphate (R02649, EC 2.7.2.8). Catalysed by acetylglutamate kinase: argB (CI104_23960).
3) N-Acetyl-L-glutamate 5-phosphate => N-Acetyl-L-glutamate 5-semialdehyde. N-Acetyl-L-glutamate 5-semialdehyde + Orthophosphate + NADP+ <=> N-Acetyl-L-glutamate 5-phosphate + NADPH + H+ (R03443, EC 1.2.1.38). Catalysed by N-acetyl-gamma-glutamyl-phosphate reductase: CI104_23965.
4) N-Acetyl-L-glutamate 5-semialdehyde => N-Acetylornithine. N-Acetylornithine + 2-Oxoglutarate <=> N-Acetyl-L-glutamate 5-semialdehyde + L-Glutamate (R02283, EC 2.6.1.11). Catalysed by acetylornithine/N-succinyldiaminopimelate aminotransferase: CI104_01900.
5) N-Acetylornithine => L-Ornithine. N-Acetylornithine + H2O <=> Acetate + L-Ornithine (R00669, EC 3.5.1.16). Catalysed by acetylornithine deacetylase: CI104_23970.

Pentose phosphate pathway, non-oxidative phase, fructose-6P => ribose-5P (module M00007, complete in this genome):
1) D-Fructose 6-phosphate + D-Glyceraldehyde 3-phosphate <=> D-Erythrose 4-phosphate + D-Xylulose 5-phosphate (R01067, EC 2.2.1.1). Catalysed by transketolase: tkt (CI104_04275), CI104_07260, CI104_07265, CI104_08975, CI104_08980, CI104_17605, CI104_17610, tkt (CI104_18330).
2) D-Erythrose 4-phosphate + D-Fructose 6-phosphate <=> Sedoheptulose 7-phosphate + D-Glyceraldehyde 3-phosphate. Sedoheptulose 7-phosphate + D-Glyceraldehyde 3-phosphate <=> D-Erythrose 4-phosphate + D-Fructose 6-phosphate (R08575, EC 2.2.1.2). Catalysed by transaldolase: tal (CI104_04490), tal (CI104_18325).
3) Sedoheptulose 7-phosphate + D-Glyceraldehyde 3-phosphate <=> D-Ribose 5-phosphate + D-Xylulose 5-phosphate (R01641, EC 2.2.1.1). Catalysed by transketolase: tkt, CI104_07260, CI104_07265, CI104_08975, CI104_08980, CI104_17605, CI104_17610.
4) D-Xylulose 5-phosphate <=> D-Ribulose 5-phosphate. D-Ribulose 5-phosphate <=> D-Xylulose 5-phosphate (R01529, EC 5.1.3.1). Catalysed by ribulose-phosphate 3-epimerase: CI104_01810, CI104_21720.
5) D-Ribulose 5-phosphate <=> D-Ribose 5-phosphate. D-Ribose 5-phosphate <=> D-Ribulose 5-phosphate (R01056, EC 5.3.1.6). Catalysed by ribose 5-phosphate isomerase A: CI104_21125; ribose 5-phosphate isomerase B: rpiB (CI104_15000).

Serine biosynthesis, glycerate-3P => serine (module M00020, complete in this genome):
1) 3-Phospho-D-glycerate <=> 3-Phosphonooxypyruvate. 3-Phospho-D-glycerate + NAD+ <=> 3-Phosphonooxypyruvate + NADH + H+ (R01513, EC 1.1.1.95). Catalysed by D-3-phosphoglycerate dehydrogenase / 2-oxoglutarate reductase: CI104_21120.
2) 3-Phosphonooxypyruvate <=> O-Phospho-L-serine. O-Phospho-L-serine + 2-Oxoglutarate <=> 3-Phosphonooxypyruvate + L-Glutamate (R04173, EC 2.6.1.52). Catalysed by phosphoserine aminotransferase: CI104_09025.
3) O-Phospho-L-serine => L-Serine. O-Phospho-L-serine + H2O <=> L-Serine + Orthophosphate (R00582, EC 3.1.3.3). Catalysed by phosphoserine phosphatase: serB (CI104_21150).

Phenylalanine biosynthesis, chorismate => phenylpyruvate => phenylalanine (module M00024, complete in this genome):
1) Chorismate <=> Prephenate (R01715, EC 5.4.99.5). Catalysed by chorismate mutase / prephenate dehydratase: CI104_18970; chorismate mutase / prephenate dehydrogenase: tyrA (CI104_18975).
2) Prephenate => Phenylpyruvate. Prephenate <=> Phenylpyruvate + H2O + CO2 (R01373, EC 4.2.1.51). Catalysed by chorismate mutase / prephenate dehydratase: CI104_18970.
3) Phenylpyruvate => L-Phenylalanine. L-Phenylalanine + 2-Oxoglutarate <=> Phenylpyruvate + L-Glutamate (R00694, EC 2.6.1.1, 2.6.1.57, 2.6.1.9). Catalysed by aspartate aminotransferase: CI104_09135; histidinol-phosphate aminotransferase: CI104_16355; aromatic-amino-acid transaminase: CI104_23330.

Tyrosine biosynthesis, chorismate => HPP => tyrosine (module M00025, complete in this genome):
1) Chorismate => Prephenate. Reaction R01715 (CI104_18970, tyrA), as in step 1 of module M00024.
2) Prephenate => 3-(4-Hydroxyphenyl)pyruvate. Prephenate + NAD+ <=> 3-(4-Hydroxyphenyl)pyruvate + CO2 + NADH + H+ (R01728, EC 1.3.1.12). Catalysed by chorismate mutase / prephenate dehydrogenase: tyrA.
3) 3-(4-Hydroxyphenyl)pyruvate => L-Tyrosine. L-Tyrosine + 2-Oxoglutarate <=> 3-(4-Hydroxyphenyl)pyruvate + L-Glutamate (R00734, EC 2.6.1.1, 2.6.1.57, 2.6.1.9). Catalysed by aspartate aminotransferase: CI104_09135; histidinol-phosphate aminotransferase: CI104_16355; aromatic-amino-acid transaminase: CI104_23330.

Citrate cycle, first carbon oxidation, oxaloacetate => 2-oxoglutarate (module M00010, complete in this genome):
1) Oxaloacetate + Acetyl-CoA => Citrate. Citrate + CoA <=> Acetyl-CoA + H2O + Oxaloacetate (R00351, EC 2.3.3.1, 2.3.3.5). Catalysed by citrate synthase: CI104_07875; 2-methylcitrate synthase: CI104_05895.
2) Citrate => Isocitrate. Citrate <=> cis-Aconitate + H2O (R01325, EC 4.2.1.3). Catalysed by aconitate hydratase 2 / 2-methylisocitrate dehydratase: acnB (CI104_05035), acnB (CI104_19375); aconitate hydratase A / 2-methylisocitrate dehydratase: acnA (CI104_14090). Then: Isocitrate <=> cis-Aconitate + H2O (R01900, EC 4.2.1.3). Catalysed by aconitate hydratase 2 / 2-methylisocitrate dehydratase: acnB; aconitate hydratase A / 2-methylisocitrate dehydratase: acnA. Alternatively: Citrate <=> Isocitrate (R01324, EC 4.2.1.3). Catalysed by aconitate hydratase 2 / 2-methylisocitrate dehydratase: acnB; aconitate hydratase A / 2-methylisocitrate dehydratase: acnA.
3) Isocitrate => 2-Oxoglutarate. Isocitrate + NADP+ <=> Oxalosuccinate + NADPH + H+ (R01899, EC 1.1.1.42). Catalysed by isocitrate dehydrogenase: CI104_11010. Then: Oxalosuccinate <=> 2-Oxoglutarate + CO2 (R00268, EC 1.1.1.42). Catalysed by isocitrate dehydrogenase: CI104_11010. Alternatively: Isocitrate + NADP+ <=> 2-Oxoglutarate + CO2 + NADPH + H+ (R00267, EC 1.1.1.42). Catalysed by isocitrate dehydrogenase: CI104_11010.

Proline biosynthesis, glutamate => proline (module M00015, complete in this genome):
1) L-Glutamate => L-Glutamyl 5-phosphate. ATP + L-Glutamate <=> ADP + L-Glutamyl 5-phosphate (R00239, EC 2.7.2.11). Catalysed by glutamate 5-kinase: CI104_05780.
2) L-Glutamyl 5-phosphate => L-Glutamate 5-semialdehyde. L-Glutamate 5-semialdehyde + Orthophosphate + NADP+ <=> L-Glutamyl 5-phosphate + NADPH + H+ (R03313, EC 1.2.1.41). Catalysed by glutamate-5-semialdehyde dehydrogenase: proA (CI104_05785).
3) L-Glutamate 5-semialdehyde => (S)-1-Pyrroline-5-carboxylate. L-Glutamate 5-semialdehyde <=> (S)-1-Pyrroline-5-carboxylate + H2O (R03314). Non-enzymatic.
4) (S)-1-Pyrroline-5-carboxylate => L-Proline. L-Proline + NADP+ <=> (S)-1-Pyrroline-5-carboxylate + NADPH + H+ (R01251, EC 1.5.1.2). Catalysed by pyrroline-5-carboxylate reductase: CI104_06080.

Arginine biosynthesis, ornithine => arginine (module M00844, complete in this genome):
1) Carbamoyl phosphate + L-Ornithine => L-Citrulline. Carbamoyl phosphate + L-Ornithine <=> Orthophosphate + L-Citrulline (R01398, EC 2.1.3.3). Catalysed by ornithine carbamoyltransferase: argF (CI104_22025), argF (CI104_22055).
2) L-Citrulline + L-Aspartate => N-(L-Arginino)succinate. ATP + L-Citrulline + L-Aspartate <=> AMP + Diphosphate + N-(L-Arginino)succinate (R01954, EC 6.3.4.5). Catalysed by argininosuccinate synthase: CI104_02875.
3) N-(L-Arginino)succinate => L-Arginine + Fumarate. N-(L-Arginino)succinate <=> Fumarate + L-Arginine (R01086, EC 4.3.2.1). Catalysed by argininosuccinate lyase: argH (CI104_23955).

Cysteine biosynthesis, serine => cysteine (module M00021, complete in this genome):
1) L-Serine => O-Acetyl-L-serine. L-Serine + Acetyl-CoA <=> O-Acetyl-L-serine + CoA (R00586, EC 2.3.1.30). Catalysed by serine O-acetyltransferase: CI104_00670.
2) O-Acetyl-L-serine + Hydrogen sulfide => L-Cysteine. O-Acetyl-L-serine + Hydrogen sulfide <=> L-Cysteine + Acetate (R00897, EC 2.5.1.47). Catalysed by cysteine synthase: CI104_06470, cysK (CI104_18120).

Isoleucine biosynthesis, pyruvate => 2-oxobutanoate (module M00535, partly present):
1) Pyruvate => (R)-2-Methylmalate. Reaction R07399. No gene is listed for this step.
2) (R)-2-Methylmalate => 2-Methylmaleate. (R)-2-Methylmalate <=> 2-Methylmaleate + H2O (R03896, EC 4.2.1.35). Catalysed by 3-isopropylmalate/(R)-2-methylmalate dehydratase large subunit: leuC (CI104_04820); 3-isopropylmalate/(R)-2-methylmalate dehydratase small subunit: leuD (CI104_04815).
3) 2-Methylmaleate => D-erythro-3-Methylmalate. 2-Methylmaleate + H2O <=> D-erythro-3-Methylmalate (R03898, EC 4.2.1.35). Catalysed by 3-isopropylmalate/(R)-2-methylmalate dehydratase large subunit: leuC; 3-isopropylmalate/(R)-2-methylmalate dehydratase small subunit: leuD.
4) D-erythro-3-Methylmalate => 2-Oxobutanoate. 2-Oxobutanoate + CO2 + NADH + H+ <=> D-erythro-3-Methylmalate + NAD+ (R00994, EC 1.1.1.85). Catalysed by 3-isopropylmalate dehydrogenase: leuB (CI104_04825).

Cysteine biosynthesis, methionine => cysteine (module M00609, partly present):
1) L-Methionine => S-Adenosyl-L-methionine. Orthophosphate + Diphosphate + S-Adenosyl-L-methionine <=> ATP + L-Methionine + H2O (R00177, EC 2.5.1.6). Catalysed by S-adenosylmethionine synthetase: metK (CI104_04240).
2) S-Adenosyl-L-methionine => S-Adenosyl-L-homocysteine. Reaction R10404. No gene is listed for this step.
3) S-Adenosyl-L-homocysteine => S-Ribosyl-L-homocysteine. S-Adenosyl-L-homocysteine + H2O <=> S-Ribosyl-L-homocysteine + Adenine (R00194, EC 3.2.2.9). Catalysed by adenosylhomocysteine nucleosidase: mtnN (CI104_05245).
4) S-Ribosyl-L-homocysteine => L-Homocysteine. S-Ribosyl-L-homocysteine <=> (S)-4,5-Dihydroxypentane-2,3-dione + L-Homocysteine (R01291, EC 4.4.1.21). Catalysed by S-ribosylhomocysteine lyase: CI104_19635.
5) L-Homocysteine => L-Cystathionine. Reaction R10305. No gene is listed for this step.
6) L-Cystathionine => L-Cysteine. Reaction R01001. No gene is listed for this step.

Formaldehyde assimilation, ribulose monophosphate pathway (module M00345, partly present):
1) D-Ribulose 5-phosphate + Formaldehyde <=> D-arabino-Hex-3-ulose 6-phosphate. Reaction R05338. No gene is listed for this step.
2) D-arabino-Hex-3-ulose 6-phosphate <=> D-Fructose 6-phosphate. Reaction R05339. No gene is listed for this step.
3) D-Fructose 6-phosphate <=> D-Fructose 1,6-bisphosphate. ATP + D-Fructose 6-phosphate <=> ADP + D-Fructose 1,6-bisphosphate (R00756, EC 2.7.1.11). Catalysed by 6-phosphofructokinase 1: pfkA (CI104_24210), CI104_24365; 6-phosphofructokinase 2: CI104_11910.
4) D-Fructose 1,6-bisphosphate <=> D-Glyceraldehyde 3-phosphate. D-Fructose 1,6-bisphosphate <=> Glycerone phosphate + D-Glyceraldehyde 3-phosphate (R01068, EC 4.1.2.13). Catalysed by fructose-bisphosphate aldolase, class II: CI104_04345, fba (CI104_06185), CI104_09865, CI104_24350; fructose-bisphosphate aldolase, class I: CI104_16645.

Further reactions:
N-Acetyl-L-citrulline => L-Citrulline. N-Acetyl-L-citrulline + H2O <=> Acetate + L-Citrulline (R09107, EC 3.5.1.16). Catalysed by acetylornithine deacetylase: CI104_23970.
L-Threonine => 2-Oxobutanoate. L-Threonine <=> 2-Oxobutanoate + Ammonia (R00996, EC 4.3.1.19). Catalysed by threonine dehydratase: CI104_03150, ilvA (CI104_24995).
O-Phospho-L-homoserine => L-Threonine. O-Phospho-L-homoserine + H2O <=> L-Threonine + Orthophosphate (R01466, EC 4.2.3.1). Catalysed by threonine synthase: CI104_04475.
Prephenate => L-Arogenate. Oxaloacetate + L-Arogenate <=> L-Aspartate + Prephenate (R01731, EC 2.6.1.57). Catalysed by aromatic-amino-acid transaminase: CI104_23330.
L-Arogenate => L-Phenylalanine. L-Arogenate <=> L-Phenylalanine + H2O + CO2 (R00691, EC 4.2.1.51). Catalysed by chorismate mutase / prephenate dehydratase: CI104_18970.
D-Ribose 5-phosphate => 5-Phospho-alpha-D-ribose 1-diphosphate. ATP + D-Ribose 5-phosphate <=> AMP + 5-Phospho-alpha-D-ribose 1-diphosphate (R01049, EC 2.7.6.1). Catalysed by ribose-phosphate pyrophosphokinase: CI104_14460.
3-Methyl-2-oxobutanoic acid => alpha-Isopropylmalate. alpha-Isopropylmalate + CoA <=> Acetyl-CoA + 3-Methyl-2-oxobutanoic acid + H2O (R01213, EC 2.3.3.13). Catalysed by 2-isopropylmalate synthase: CI104_04830.
alpha-Isopropylmalate => (2R,3S)-3-Isopropylmalate. (2R,3S)-3-Isopropylmalate <=> alpha-Isopropylmalate (R10170, EC 4.2.1.33). Catalysed by 3-isopropylmalate/(R)-2-methylmalate dehydratase large subunit: leuC; 3-isopropylmalate/(R)-2-methylmalate dehydratase small subunit: leuD.
(2R,3S)-3-Isopropylmalate => 4-Methyl-2-oxopentanoate. (2R,3S)-3-Isopropylmalate + NAD+ <=> 4-Methyl-2-oxopentanoate + CO2 + NADH + H+ (R10052, EC 1.1.1.85). Catalysed by 3-isopropylmalate dehydrogenase: leuB.
L-Aspartate <=> Oxaloacetate. L-Aspartate + 2-Oxoglutarate <=> Oxaloacetate + L-Glutamate (R00355, EC 2.6.1.1). Catalysed by aspartate aminotransferase: CI104_09135.
L-Aspartate => L-Asparagine. ATP + L-Aspartate + L-Glutamine + H2O <=> AMP + Diphosphate + L-Asparagine + L-Glutamate (R00578, EC 6.3.5.4). Catalysed by asparagine synthase (glutamine-hydrolysing): asnB (CI104_07670).
L-Glutamate => L-Glutamine. ATP + L-Glutamate + Ammonia <=> ADP + Orthophosphate + L-Glutamine (R00253, EC 6.3.1.2). Catalysed by glutamine synthetase: glnA (CI104_24530).
L-Glutamine => L-Glutamate. 2 L-Glutamate + NADP+ <=> L-Glutamine + 2-Oxoglutarate + NADPH + H+ (R00114, EC 1.4.1.13). Catalysed by glutamate synthase (NADPH) large chain: CI104_02635; glutamate synthase (NADPH) small chain: CI104_02630.
L-Threonine <=> Glycine. L-Threonine <=> Glycine + Acetaldehyde (R00751, EC 4.1.2.48). Catalysed by threonine aldolase: CI104_08790.
Glycine <=> L-Serine. 5,10-Methylenetetrahydrofolate + Glycine + H2O <=> Tetrahydrofolate + L-Serine (R00945, EC 2.1.2.1). Catalysed by glycine hydroxymethyltransferase: CI104_18715.
L-Serine => Pyruvate. L-Serine <=> Pyruvate + Ammonia (R00220, EC 4.3.1.17, 4.3.1.19). Catalysed by L-serine dehydratase: CI104_03170, CI104_15105, CI104_20125; threonine dehydratase: CI104_03150, ilvA.
2-Oxoglutarate <=> L-Glutamate. L-Alanine + 2-Oxoglutarate <=> Pyruvate + L-Glutamate (R00258, EC 2.6.1.2). Catalysed by alanine-synthesizing transaminase: CI104_17560.
(S)-1-Pyrroline-5-carboxylate => L-Proline. L-Proline + NAD+ <=> (S)-1-Pyrroline-5-carboxylate + NADH + H+ (R01248, EC 1.5.1.2). Catalysed by pyrroline-5-carboxylate reductase: CI104_06080.
O-Phospho-L-serine => L-Cysteine. O-Phospho-L-serine + Hydrogen sulfide <=> L-Cysteine + Orthophosphate (R07274, EC 2.5.1.47). Catalysed by cysteine synthase: CI104_06470, cysK.
O-Acetyl-L-serine => S-Sulfo-L-cysteine. O-Acetyl-L-serine + Thiosulfate <=> S-Sulfo-L-cysteine + Acetate (R03132, EC 2.5.1.144). Catalysed by S-sulfo-L-cysteine synthase (O-acetyl-L-serine-dependent): CI104_18165.
L-Histidinol => L-Histidine. L-Histidinol + 2 NAD+ + H2O <=> L-Histidine + 2 NADH + 2 H+ (R01158, EC 1.1.1.23). Catalysed by histidinol dehydrogenase: hisD.
L-Leucine <=> 4-Methyl-2-oxopentanoate. L-Leucine + 2-Oxoglutarate <=> 4-Methyl-2-oxopentanoate + L-Glutamate (R01090, EC 2.6.1.42). Catalysed by branched-chain amino acid aminotransferase: CI104_25005.

Modules complete in this genome:
Valine/isoleucine biosynthesis, pyruvate => valine / 2-oxobutanoate => isoleucine (M00019)
Serine biosynthesis, glycerate-3P => serine (M00020)
Cysteine biosynthesis, serine => cysteine (M00021)
Shikimate pathway, phosphoenolpyruvate + erythrose-4P => chorismate (M00022)
Tryptophan biosynthesis, chorismate => tryptophan (M00023)
Phenylalanine biosynthesis, chorismate => phenylpyruvate => phenylalanine (M00024)
Tyrosine biosynthesis, chorismate => HPP => tyrosine (M00025)
Histidine biosynthesis, PRPP => histidine (M00026)
Ornithine biosynthesis, glutamate => ornithine (M00028)
Citrate cycle, first carbon oxidation, oxaloacetate => 2-oxoglutarate (M00010)
Glycolysis, core module involving three-carbon compounds (M00002)
PRPP biosynthesis, ribose-5P => PRPP (M00005)
Pentose phosphate pathway, non-oxidative phase, fructose-6P => ribose-5P (M00007)
Proline biosynthesis, glutamate => proline (M00015)
Lysine biosynthesis, succinyl-DAP pathway, aspartate => lysine (M00016)
Methionine biosynthesis, aspartate => homoserine => methionine (M00017)
Threonine biosynthesis, aspartate => homoserine => threonine (M00018)
Isoleucine biosynthesis, threonine => 2-oxobutanoate => isoleucine (M00570)
Leucine biosynthesis, 2-oxoisovalerate => 2-oxoisocaproate (M00432)
Arginine biosynthesis, ornithine => arginine (M00844)
